One subsystem of AP022324 (sDiegoMart/coralme), a genome-scale metabolic model of an organism or community that the file does not name: 163 reactions and 144 genes.
The model file names no subsystems; reactions are grouped by the subsystem or pathway that their identifiers have in BiGG, VMH, KEGG or MetaCyc, so a group may be only a fragment of its pathway.

reaction | equation | compartment | EC | gene rule | PMID
2-Acyl-sn-glycero-3-phosphoethanolamine (n-C14:0) transporter via facilitated diffusion (periplasm) | 2-Acyl-sn-glycero-3-phosphoethanolamine (n-C14:0) [periplasm] => 2-Acyl-sn-glycero-3-phosphoethanolamine (n-C14:0) [cytosol] | several | - | G_PA14_21750 | -
2-Acyl-sn-glycero-3-phosphoethanolamine (n-C14:1) transporter via facilitated diffusion (periplasm) | 2-Acyl-sn-glycero-3-phosphoethanolamine (n-C14:1) [periplasm] => 2-Acyl-sn-glycero-3-phosphoethanolamine (n-C14:1) [cytosol] | several | - | G_PA14_21750 | -
2-Acyl-sn-glycero-3-phosphoglycerol (n-C14:0) transporter via facilitated diffusion (periplasm) | 2-Acyl-sn-glycero-3-phosphoglycerol (n-C14:0) [periplasm] => 2-Acyl-sn-glycero-3-phosphoglycerol (n-C14:0) [cytosol] | several | - | G_PA14_21750 | -
2-Acyl-sn-glycero-3-phosphoglycerol (n-C14:1) transporter via facilitated diffusion (periplasm) | 2-Acyl-sn-glycero-3-phosphoglycerol (n-C14:1) [periplasm] => 2-Acyl-sn-glycero-3-phosphoglycerol (n-C14:1) [cytosol] | several | - | G_PA14_21750 | -
2 ketogluconate transporter | H+ [periplasm] + 2-Dehydro-D-gluconate [periplasm] => H+ [cytosol] + 2-Dehydro-D-gluconate [cytosol] | several | - | G_PA14_35330 | -
3,4DHBZ1t LPAREN pp RPAREN | H+ [periplasm] + 3,4-Dihydroxybenzoate [periplasm] <=> H+ [cytosol] + 3,4-Dihydroxybenzoate [cytosol] | several | - | G_PA14_02900 | -
H+/Isovalerate symport (periplasm) | H+ [periplasm] + 3-Methylbutanoic acid [periplasm] => H+ [cytosol] + 3-Methylbutanoic acid [cytosol] | several | - | - | -
3OXOADPt LPAREN pp RPAREN | H+ [periplasm] + 3-Oxoadipate [periplasm] <=> H+ [cytosol] + 3-Oxoadipate [cytosol] | several | - | G_PA14_02810 | -
4-aminobutyrate transport in via proton symport (periplasm) | H+ [periplasm] + 4-Aminobutanoate [periplasm] => H+ [cytosol] + 4-Aminobutanoate [cytosol] | several | - | G_PA14_01580 | -
Na+/Acetate symport (periplasm) | Sodium [periplasm] + Acetate [periplasm] <=> Sodium [cytosol] + Acetate [cytosol] | several | - | G_PA14_22350 | -
Adenine transport via proton symport (reversible) (periplasm) | H+ [periplasm] + Adenine [periplasm] <=> H+ [cytosol] + Adenine [cytosol] | several | - | G_PA14_62440 | -
2-oxoglutarate reversible transport via symport (periplasm) | H+ [periplasm] + 2-Oxoglutarate [periplasm] <=> H+ [cytosol] + 2-Oxoglutarate [cytosol] | several | - | G_PA14_72960 | -
L-alanine transport via ABC system (periplasm) | ATP [cytosol] + H2O [cytosol] + L-Alanine [periplasm] => ADP [cytosol] + Phosphate [cytosol] + H+ [cytosol] + L-Alanine [cytosol] | several | - | G_PA14_09180 or (G_PA14_09180 and G_PA14_64280) | -
D-alanyl-D-alanine (DalaDala) transport via ABC system (periplasm) | ATP [cytosol] + H2O [cytosol] + D-Alanyl-D-alanine [periplasm] => ADP [cytosol] + Phosphate [cytosol] + H+ [cytosol] + D-Alanyl-D-alanine [cytosol] | several | - | (G_PA14_58420 or G_PA14_58350) and G_PA14_58440 and G_PA14_58450 and G_PA14_58470 and G_PA14_58490 | -
L-alanine transport in via sodium symport (periplasm) | Sodium [periplasm] + L-Alanine [periplasm] => Sodium [cytosol] + L-Alanine [cytosol] | several | - | G_PA14_35460 | -
Allantoin transport in via proton symport (periplasm) | H+ [periplasm] + Allantoin [periplasm] <=> H+ [cytosol] + Allantoin [cytosol] | several | - | G_PA14_06230 | -
L-arabinose transport via proton antiport (periplasm) | H+ [periplasm] + L-Arabinose [cytosol] => H+ [cytosol] + L-Arabinose [periplasm] | several | - | G_PA14_10750 | -
L-aspartate transport via ABC system (periplasm) | ATP [cytosol] + H2O [cytosol] + L-Aspartate [periplasm] => ADP [cytosol] + Phosphate [cytosol] + H+ [cytosol] + L-Aspartate [cytosol] | several | 3.6.3.21, 3.6.3.- | G_PA14_46910 and G_PA14_46920 and G_PA14_46950 and G_PA14_46930 | -
Butanesulfonate transport via ABC system (periplasm) | ATP [cytosol] + H2O [cytosol] + Butanesulfonate [periplasm] => ADP [cytosol] + Phosphate [cytosol] + H+ [cytosol] + Butanesulfonate [cytosol] | several | 3.6.3.-, 3.6.3.36 | G_PA14_19540 and G_PA14_19580 and G_PA14_19570 | -
Butyrate transport via proton symport, reversible (periplasm) | H+ [periplasm] + Butyrate (n-C4:0) [periplasm] <=> H+ [cytosol] + Butyrate (n-C4:0) [cytosol] | several | - | G_PA14_38610 | -
L-Cysteinylglycine (Cys-Gly) transport via ABC system (periplasm) | ATP [cytosol] + H2O [cytosol] + Cys-Gly [periplasm] => ADP [cytosol] + Phosphate [cytosol] + H+ [cytosol] + Cys-Gly [cytosol] | several | - | (G_PA14_58420 or G_PA14_58350) and G_PA14_58440 and G_PA14_58450 and G_PA14_58470 and G_PA14_58490 | -
Choline transport via ABC system (periplasm) | ATP [cytosol] + H2O [cytosol] + Choline [periplasm] => ADP [cytosol] + Phosphate [cytosol] + H+ [cytosol] + Choline [cytosol] | several | 3.6.3.32 | G_PA14_71000 and G_PA14_71020 and G_PA14_71030 | -
Choline transport via proton symport (periplasm) | H+ [periplasm] + Choline [periplasm] => H+ [cytosol] + Choline [cytosol] | several | - | G_PA14_12990 or G_PA14_70980 | -
Citrate proton symport periplasm | H+ [periplasm] + Citrate [periplasm] => H+ [cytosol] + Citrate [cytosol] | several | - | G_PA14_72170 | -
CO2 transporter via diffusion (periplasm) | CO2 [periplasm] <=> CO2 [cytosol] | several | - | G_PA_s0001 | -
L-carnitine outward transport (H+ antiport) | H+ [periplasm] + L-Carnitine [periplasm] <=> H+ [cytosol] + L-Carnitine [cytosol] | several | - | G_PA14_56470 | -
Chromate transport via ABC system (periplasm) | ATP [cytosol] + H2O [cytosol] + Chromate [periplasm] => ADP [cytosol] + Phosphate [cytosol] + H+ [cytosol] + Chromate [cytosol] | several | 3.6.3.25 | (G_PA14_03650 and G_PA14_03700 and G_PA14_03680 and G_PA14_03670) or (G_PA14_03650 and G_PA14_03680 and G_PA14_03670 and G_PA14_45110) | -
Cytosine transport in via proton symport (periplasm) | H+ [periplasm] + Cytosine [periplasm] => H+ [cytosol] + Cytosine [cytosol] | several | - | G_PA14_46100 | -
Cronobetaine outward transport (H+ antiport) | H+ [periplasm] + Crotonobetaine [periplasm] <=> H+ [cytosol] + Crotonobetaine [cytosol] | several | - | G_PA14_56470 | -
Cyanate transport via proton symport (periplasm) | H+ [periplasm] + Cyanate [periplasm] => H+ [cytosol] + Cyanate [cytosol] | several | - | G_PA14_32330 | -
D-alanine transport in via proton symport (periplasm) | H+ [periplasm] + D-Alanine [periplasm] => H+ [cytosol] + D-Alanine [cytosol] | several | - | - | -
D-arabinose transport via proton antiport (periplasm) | H+ [periplasm] + D Arabinose [cytosol] => H+ [cytosol] + D Arabinose [periplasm] | several | - | G_PA14_10750 | -
D-lactate transport via proton symport (periplasm) | H+ [periplasm] + D-Lactate [periplasm] <=> H+ [cytosol] + D-Lactate [cytosol] | several | 2.7.8.- | G_PA14_63080 | -
Deoxy D ribose transport via proton symport periplasm | H+ [periplasm] + Deoxyribose [periplasm] <=> H+ [cytosol] + Deoxyribose [cytosol] | several | - | - | -
Ethanesulfonate transport via ABC system (periplasm) | ATP [cytosol] + H2O [cytosol] + Ethanesulfonate [periplasm] => ADP [cytosol] + Phosphate [cytosol] + H+ [cytosol] + Ethanesulfonate [cytosol] | several | 3.6.3.-, 3.6.3.36 | G_PA14_19540 and G_PA14_19580 and G_PA14_19570 | -
Ethanol reversible transport via diffusion (periplasm) | Ethanol [periplasm] <=> Ethanol [cytosol] | several | - | G_PA_s0001 | -
Enterochelin transport2 via ABC system periplasm | ATP [cytosol] + H2O [cytosol] + Enterochelin [cytosol] => ADP [cytosol] + Phosphate [cytosol] + H+ [cytosol] + Enterochelin [periplasm] | several | - | - | -
Enterochelin transport (secretion) | H+ [periplasm] + Enterochelin [cytosol] => H+ [cytosol] + Enterochelin [periplasm] | several | - | G_PA14_29210 or G_PA14_61170 | -
Fumarate transport via proton symport (2 H) (periplasm) | 2 H+ [periplasm] + Fumarate [periplasm] => 2 H+ [cytosol] + Fumarate [cytosol] | several | - | G_PA14_01460 or G_PA14_49130 | -
Sn-glycerol-3-phosphocholine transport via ABC system (periplasm) | ATP [cytosol] + H2O [cytosol] + Sn-Glycero-3-phosphocholine [periplasm] => ADP [cytosol] + Phosphate [cytosol] + H+ [cytosol] + Sn-Glycero-3-phosphocholine [cytosol] | several | - | - | -
Sn-glycerol-3-phosphoethanolamine transport via ABC system (periplasm) | ATP [cytosol] + H2O [cytosol] + Sn-Glycero-3-phosphoethanolamine [periplasm] => ADP [cytosol] + Phosphate [cytosol] + H+ [cytosol] + Sn-Glycero-3-phosphoethanolamine [cytosol] | several | - | - | -
Sn-glycerol-3-phosphoglycerol transport via ABC system (periplasm) | ATP [cytosol] + H2O [cytosol] + Glycerophosphoglycerol [periplasm] => ADP [cytosol] + Phosphate [cytosol] + H+ [cytosol] + Glycerophosphoglycerol [cytosol] | several | - | - | -
Sn-glycerol-3-phosphoethanolamine transport via ABC system (periplasm) | ATP [cytosol] + H2O [cytosol] + Sn-Glycero-3-phospho-1-inositol [periplasm] => ADP [cytosol] + Phosphate [cytosol] + H+ [cytosol] + Sn-Glycero-3-phospho-1-inositol [cytosol] | several | - | - | -
Sn-glycerol-3-phosphoserine transport via ABC system (periplasm) | ATP [cytosol] + H2O [cytosol] + Glycerophosphoserine [periplasm] => ADP [cytosol] + Phosphate [cytosol] + H+ [cytosol] + Glycerophosphoserine [cytosol] | several | - | - | -
D-galactose transport via ABC system (periplasm) | ATP [cytosol] + H2O [cytosol] + D-Galactose [periplasm] => ADP [cytosol] + Phosphate [cytosol] + H+ [cytosol] + D-Galactose [cytosol] | several | 3.6.3.17 | - | -
D-glucose transport via ABC system (periplasm) | ATP [cytosol] + H2O [cytosol] + D-Glucose [periplasm] => ADP [cytosol] + Phosphate [cytosol] + D-Glucose [cytosol] + H+ [cytosol] | several | 3.6.3.17 | G_PA14_22980 and G_PA14_22990 and G_PA14_23000 and G_PA14_23010 | -
D-gluconate transport via proton symport, reversible (periplasm) | H+ [periplasm] + D-Gluconate [periplasm] <=> H+ [cytosol] + D-Gluconate [cytosol] | several | - | G_PA14_34630 | -
L-glutamate transport via ABC system (periplasm) | ATP [cytosol] + H2O [cytosol] + L-Glutamate [periplasm] => ADP [cytosol] + L-Glutamate [cytosol] + Phosphate [cytosol] + H+ [cytosol] | several | 3.6.3.21, 3.6.3.- | G_PA14_46910 and G_PA14_46920 and G_PA14_46950 and G_PA14_46930 | -
Glyceraldehyde facilitated diffusion (periplasm) | D-Glyceraldehyde [periplasm] <=> D-Glyceraldehyde [cytosol] | several | - | G_PA14_17980 | -
Glycine betaine transport via ABC system (periplasm) | ATP [cytosol] + H2O [cytosol] + Glycine betaine [periplasm] => ADP [cytosol] + Phosphate [cytosol] + H+ [cytosol] + Glycine betaine [cytosol] | several | 3.6.3.32 | (G_PA14_71000 and G_PA14_71020 and G_PA14_71030) or (G_PA14_22330 and G_PA14_71000 and G_PA14_71020) | -
Glycine betaine transport via proton symport (periplasm) | H+ [periplasm] + Glycine betaine [periplasm] => H+ [cytosol] + Glycine betaine [cytosol] | several | - | - | -
Glycerol transport via channel (periplasm) | Glycerol [cytosol] <=> Glycerol [periplasm] | several | - | G_PA14_17980 | -
Glycine transport in via proton symport (periplasm) | H+ [periplasm] + Glycine [periplasm] => H+ [cytosol] + Glycine [cytosol] | several | - | G_PA14_54040 | -
Glycine transport in via sodium symport (periplasm) | Sodium [periplasm] + Glycine [periplasm] => Sodium [cytosol] + Glycine [cytosol] | several | - | G_PA14_35460 | -
Guanine transport in via proton symport (periplasm) | H+ [periplasm] + Guanine [periplasm] => H+ [cytosol] + Guanine [cytosol] | several | - | G_PA14_44950 or G_PA14_44800 or G_PA14_04610 | -
H2O transport via diffusion (periplasm) | H2O [periplasm] <=> H2O [cytosol] | several | - | G_PA14_11660 or G_PA_s0001 | -
Hydrogen transport diffusion (periplasm) | H2 [periplasm] <=> H2 [cytosol] | several | - | - | -
Hexanoate transport via proton symport, reversible (periplasm) | H+ [periplasm] + Hexanoate (n-C6:0) [periplasm] <=> H+ [cytosol] + Hexanoate (n-C6:0) [cytosol] | several | - | G_PA14_38610 | -
L-histidine reversible transport via proton symport (periplasm) | H+ [periplasm] + L-Histidine [periplasm] <=> H+ [cytosol] + L-Histidine [cytosol] | several | - | G_PA14_67310 | -
L-homoserineserine efflux via proton symport | H+ [periplasm] + L-Homoserine [cytosol] => H+ [cytosol] + L-Homoserine [periplasm] | several | - | G_PA14_46700 or G_PA14_69310 | -
Isocitrate transport in via proton symport | H+ [periplasm] + Isocitrate [periplasm] <=> H+ [cytosol] + Isocitrate [cytosol] | several | - | G_PA14_56470 or G_PA14_72170 | -
L-isoleucine transport via ABC system (periplasm) | ATP [cytosol] + H2O [cytosol] + L-Isoleucine [periplasm] => ADP [cytosol] + Phosphate [cytosol] + H+ [cytosol] + L-Isoleucine [cytosol] | several | - | (G_PA14_50560 and G_PA14_50550 and G_PA14_50540 and G_PA14_50530 and G_PA14_50520) or (G_PA14_64860 and G_PA14_64870 and G_PA14_64890 and G_PA14_64900 and G_PA14_64880) or G_PA14_14100 | -
L-isoleucine reversible transport via proton symport (periplasm) | H+ [periplasm] + L-Isoleucine [periplasm] <=> H+ [cytosol] + L-Isoleucine [cytosol] | several | - | G_PA14_39050 | -
Isethionate transport via ABC system (periplasm) | ATP [cytosol] + H2O [cytosol] + Isethionic acid [periplasm] => ADP [cytosol] + Phosphate [cytosol] + H+ [cytosol] + Isethionic acid [cytosol] | several | 3.6.3.-, 3.6.3.36 | G_PA14_19540 and G_PA14_19580 and G_PA14_19570 | -
Lactose transport via proton aniport (periplasm) | H+ [periplasm] + Lactose [cytosol] => H+ [cytosol] + Lactose [periplasm] | several | - | G_PA14_10750 | -
L-cysteate transport via ABC system (periplasm) | ATP [cytosol] + H2O [cytosol] + L-Cysteate [periplasm] => ADP [cytosol] + Phosphate [cytosol] + H+ [cytosol] + L-Cysteate [cytosol] | several | 3.6.3.- | G_PA14_34510 and G_PA14_02330 and G_PA14_12960 | -
L-leucine transport via ABC system (periplasm) | ATP [cytosol] + H2O [cytosol] + L-Leucine [periplasm] => ADP [cytosol] + Phosphate [cytosol] + H+ [cytosol] + L-Leucine [cytosol] | several | - | (G_PA14_50560 and G_PA14_50550 and G_PA14_50540 and G_PA14_50530 and G_PA14_50520) or G_PA14_14100 or (G_PA14_64860 and G_PA14_64870 and G_PA14_64890 and G_PA14_64900 and G_PA14_64880) | -
L-leucine reversible transport via proton symport (periplasm) | H+ [periplasm] + L-Leucine [periplasm] <=> H+ [cytosol] + L-Leucine [cytosol] | several | - | G_PA14_39050 | -
L-lactate reversible transport via proton symport (periplasm) | H+ [periplasm] + L-Lactate [periplasm] <=> H+ [cytosol] + L-Lactate [cytosol] | several | 2.7.8.- | G_PA14_63080 | -
Malate transport via proton symport (2 H) (periplasm) | 2 H+ [periplasm] + L-Malate [periplasm] => 2 H+ [cytosol] + L-Malate [cytosol] | several | - | G_PA14_01460 or G_PA14_49130 | -
Methanol reversible transport via diffusion (periplasm) | Methanol [periplasm] <=> Methanol [cytosol] | several | - | G_PA_s0001 | -
Methanesulfonate transport via ABC system (periplasm) | ATP [cytosol] + H2O [cytosol] + Methanesulfonate [periplasm] => ADP [cytosol] + Phosphate [cytosol] + H+ [cytosol] + Methanesulfonate [cytosol] | several | 3.6.3.-, 3.6.3.36 | G_PA14_19540 and G_PA14_19580 and G_PA14_19570 | -
Ammonium transport out via K+ antiport (periplasm) | Ammonium [periplasm] + Potassium [cytosol] => Ammonium [cytosol] + Potassium [periplasm] | several | - | G_PA14_69795 or G_PA14_24780 | -
Oxaloacetate transport via proton symport 2 H  periplasm | 2 H+ [periplasm] + Oxaloacetate [periplasm] => 2 H+ [cytosol] + Oxaloacetate [cytosol] | several | - | G_PA14_49130 or G_PA14_01460 | -
Orotate transport via proton symport (2 H) (periplasm) | 2 H+ [periplasm] + Orotate [periplasm] => 2 H+ [cytosol] + Orotate [cytosol] | several | - | G_PA14_01460 or G_PA14_49130 | -
Phosphatidate transport via ABC system (n-C12:0, periplasm) | ATP [cytosol] + H2O [cytosol] + 1,2-didodecanoyl-sn-glycerol 3-phosphate [cytosol] => ADP [cytosol] + Phosphate [cytosol] + H+ [cytosol] + 1,2-didodecanoyl-sn-glycerol 3-phosphate [periplasm] | several | 3.6.3.- | G_PA14_66080 | -
Phosphatidate transport via ABC system (n-C14:0, periplasm) | ATP [cytosol] + H2O [cytosol] + 1,2-ditetradecanoyl-sn-glycerol 3-phosphate [cytosol] => ADP [cytosol] + Phosphate [cytosol] + H+ [cytosol] + 1,2-ditetradecanoyl-sn-glycerol 3-phosphate [periplasm] | several | 3.6.3.- | G_PA14_66080 | -
Phosphatidate transport via ABC system (n-C14:1, periplasm) | ATP [cytosol] + H2O [cytosol] + 1,2-ditetradec-7-enoyl-sn-glycerol 3-phosphate [cytosol] => ADP [cytosol] + Phosphate [cytosol] + H+ [cytosol] + 1,2-ditetradec-7-enoyl-sn-glycerol 3-phosphate [periplasm] | several | 3.6.3.- | G_PA14_66080 | -
Phosphatidate transport via ABC system (n-C16:0, periplasm) | ATP [cytosol] + H2O [cytosol] + 1,2-dihexadecanoyl-sn-glycerol 3-phosphate [cytosol] => ADP [cytosol] + Phosphate [cytosol] + H+ [cytosol] + 1,2-dihexadecanoyl-sn-glycerol 3-phosphate [periplasm] | several | 3.6.3.- | G_PA14_66080 | -
Phosphatidate transport via ABC system (n-C16:1, periplasm) | ATP [cytosol] + H2O [cytosol] + 1,2-dihexadec-9-enoyl-sn-glycerol 3-phosphate [cytosol] => ADP [cytosol] + Phosphate [cytosol] + H+ [cytosol] + 1,2-dihexadec-9-enoyl-sn-glycerol 3-phosphate [periplasm] | several | 3.6.3.- | G_PA14_66080 | -
Phosphatidate transport via ABC system (n-C18:0, periplasm) | ATP [cytosol] + H2O [cytosol] + 1,2-dioctadecanoyl-sn-glycerol 3-phosphate [cytosol] => ADP [cytosol] + Phosphate [cytosol] + H+ [cytosol] + 1,2-dioctadecanoyl-sn-glycerol 3-phosphate [periplasm] | several | 3.6.3.- | G_PA14_66080 | -
Phosphatidate transport via ABC system (n-C18:1, periplasm) | ATP [cytosol] + H2O [cytosol] + 1,2-dioctadec-11-enoyl-sn-glycerol 3-phosphate [cytosol] => ADP [cytosol] + Phosphate [cytosol] + H+ [cytosol] + 1,2-dioctadec-11-enoyl-sn-glycerol 3-phosphate [periplasm] | several | 3.6.3.- | G_PA14_66080 | -
Phosphatidylethanolamine transport via ABC system (n-C12:0, periplasm) | ATP [cytosol] + H2O [cytosol] + Phosphatidylethanolamine (didodecanoyl, n-C12:0) [cytosol] => ADP [cytosol] + Phosphate [cytosol] + H+ [cytosol] + Phosphatidylethanolamine (didodecanoyl, n-C12:0) [periplasm] | several | 3.6.3.- | G_PA14_66080 | -
Phosphatidylethanolamine transport via ABC system (n-C14:0, periplasm) | ATP [cytosol] + H2O [cytosol] + Phosphatidylethanolamine (ditetradecanoyl, n-C14:0) [cytosol] => ADP [cytosol] + Phosphate [cytosol] + H+ [cytosol] + Phosphatidylethanolamine (ditetradecanoyl, n-C14:0) [periplasm] | several | - | G_PA14_22440 or G_PA14_49970 | -
Phosphatidylethanolamine transport via ABC system (n-C14:1, periplasm) | ATP [cytosol] + H2O [cytosol] + Phosphatidylethanolamine (ditetradec-7-enoyl, n-C14:1) [cytosol] => ADP [cytosol] + Phosphate [cytosol] + H+ [cytosol] + Phosphatidylethanolamine (ditetradec-7-enoyl, n-C14:1) [periplasm] | several | - | G_PA14_22440 or G_PA14_49970 | -
Phosphatidylethanolamine transport via ABC system (n-C16:0, periplasm) | ATP [cytosol] + H2O [cytosol] + Phosphatidylethanolamine (dihexadecanoyl, n-C16:0) [cytosol] => ADP [cytosol] + Phosphate [cytosol] + H+ [cytosol] + Phosphatidylethanolamine (dihexadecanoyl, n-C16:0) [periplasm] | several | 3.6.3.- | G_PA14_66080 | -
Phosphatidylethanolamine transport via ABC system (n-C16:1, periplasm) | ATP [cytosol] + H2O [cytosol] + Phosphatidylethanolamine (dihexadec-9enoyl, n-C16:1) [cytosol] => ADP [cytosol] + Phosphate [cytosol] + H+ [cytosol] + Phosphatidylethanolamine (dihexadec-9enoyl, n-C16:1) [periplasm] | several | 3.6.3.- | G_PA14_66080 | -
Phosphatidylethanolamine transport via ABC system (n-C18:0, periplasm) | ATP [cytosol] + H2O [cytosol] + Phosphatidylethanolamine (dioctadecanoyl, n-C18:0) [cytosol] => ADP [cytosol] + Phosphate [cytosol] + H+ [cytosol] + Phosphatidylethanolamine (dioctadecanoyl, n-C18:0) [periplasm] | several | 3.6.3.- | G_PA14_66080 | -
Phosphatidylethanolamine transport via ABC system (n-C18:1, periplasm) | ATP [cytosol] + H2O [cytosol] + Phosphatidylethanolamine (dioctadec-11-enoyl, n-C18:1) [cytosol] => ADP [cytosol] + Phosphate [cytosol] + H+ [cytosol] + Phosphatidylethanolamine (dioctadec-11-enoyl, n-C18:1) [periplasm] | several | 3.6.3.- | G_PA14_66080 | -
Phosphatidylglycerol transport via ABC system (n-C12:0, periplasm) | ATP [cytosol] + H2O [cytosol] + Phosphatidylglycerol (didodecanoyl, n-C12:0) [cytosol] => ADP [cytosol] + Phosphate [cytosol] + H+ [cytosol] + Phosphatidylglycerol (didodecanoyl, n-C12:0) [periplasm] | several | - | G_PA14_22440 or G_PA14_49970 | -
Phosphatidylglycerol transport via ABC system (n-C14:0, periplasm) | ATP [cytosol] + H2O [cytosol] + Phosphatidylglycerol (ditetradecanoyl, n-C14:0) [cytosol] => ADP [cytosol] + Phosphate [cytosol] + H+ [cytosol] + Phosphatidylglycerol (ditetradecanoyl, n-C14:0) [periplasm] | several | - | G_PA14_22440 or G_PA14_49970 | -
Phosphatidylglycerol transport via ABC system (n-C14:1, periplasm) | ATP [cytosol] + H2O [cytosol] + Phosphatidylglycerol (ditetradec-7-enoyl, n-C14:1) [cytosol] => ADP [cytosol] + Phosphate [cytosol] + H+ [cytosol] + Phosphatidylglycerol (ditetradec-7-enoyl, n-C14:1) [periplasm] | several | - | G_PA14_22440 or G_PA14_49970 | -
Phosphatidylglycerol transport via ABC system (n-C16:0, periplasm) | ATP [cytosol] + H2O [cytosol] + Phosphatidylglycerol (dihexadecanoyl, n-C16:0) [cytosol] => ADP [cytosol] + Phosphate [cytosol] + H+ [cytosol] + Phosphatidylglycerol (dihexadecanoyl, n-C16:0) [periplasm] | several | 3.6.3.- | G_PA14_66080 | -
Phosphatidylglycerol transport via ABC system (n-C16:1, periplasm) | ATP [cytosol] + H2O [cytosol] + Phosphatidylglycerol (dihexadec-9-enoyl, n-C16:1) [cytosol] => ADP [cytosol] + Phosphate [cytosol] + H+ [cytosol] + Phosphatidylglycerol (dihexadec-9-enoyl, n-C16:1) [periplasm] | several | 3.6.3.- | G_PA14_66080 | -
Phosphatidylglycerol transport via ABC system (n-C18:0, periplasm) | ATP [cytosol] + H2O [cytosol] + Phosphatidylglycerol (dioctadecanoyl, n-C18:0) [cytosol] => ADP [cytosol] + Phosphate [cytosol] + H+ [cytosol] + Phosphatidylglycerol (dioctadecanoyl, n-C18:0) [periplasm] | several | 3.6.3.- | G_PA14_66080 | -
Phosphatidylglycerol transport via ABC system (n-C18:1, periplasm) | ATP [cytosol] + H2O [cytosol] + Phosphatidylglycerol (dioctadec-11-enoyl, n-C18:1) [cytosol] => ADP [cytosol] + Phosphate [cytosol] + H+ [cytosol] + Phosphatidylglycerol (dioctadec-11-enoyl, n-C18:1) [periplasm] | several | 3.6.3.- | G_PA14_66080 | -
Phosphatidylglycerophosphate transport via ABC system (n-C12:0, periplasm) | ATP [cytosol] + H2O [cytosol] + Phosphatidylglycerophosphate (didodecanoyl, n-C12:0) [cytosol] => ADP [cytosol] + Phosphate [cytosol] + H+ [cytosol] + Phosphatidylglycerophosphate (didodecanoyl, n-C12:0) [periplasm] | several | 3.6.3.- | G_PA14_66080 | -
Phosphatidylglycerophosphate transport via ABC system (n-C14:0, periplasm) | ATP [cytosol] + H2O [cytosol] + Phosphatidylglycerophosphate (ditetradecanoyl, n-C14:0) [cytosol] => ADP [cytosol] + Phosphate [cytosol] + H+ [cytosol] + Phosphatidylglycerophosphate (ditetradecanoyl, n-C14:0) [periplasm] | several | 3.6.3.- | G_PA14_66080 | -
Phosphatidylglycerophosphate transport via ABC system (n-C14:1, periplasm) | ATP [cytosol] + H2O [cytosol] + Phosphatidylglycerophosphate (ditetradec-7-enoyl, n-C14:1) [cytosol] => ADP [cytosol] + Phosphate [cytosol] + H+ [cytosol] + Phosphatidylglycerophosphate (ditetradec-7-enoyl, n-C14:1) [periplasm] | several | 3.6.3.- | G_PA14_66080 | -
Phosphatidylglycerophosphate transport via ABC system (n-C16:0, periplasm) | ATP [cytosol] + H2O [cytosol] + Phosphatidylglycerophosphate (dihexadecanoyl, n-C16:0) [cytosol] => ADP [cytosol] + Phosphate [cytosol] + H+ [cytosol] + Phosphatidylglycerophosphate (dihexadecanoyl, n-C16:0) [periplasm] | several | 3.6.3.- | G_PA14_66080 | -
Phosphatidylglycerophosphate transport via ABC system (n-C16:1, periplasm) | ATP [cytosol] + H2O [cytosol] + Phosphatidylglycerophosphate (dihexadec-9-enoyl, n-C16:1) [cytosol] => ADP [cytosol] + Phosphate [cytosol] + H+ [cytosol] + Phosphatidylglycerophosphate (dihexadec-9-enoyl, n-C16:1) [periplasm] | several | 3.6.3.- | G_PA14_66080 | -
Phosphatidylglycerophosphate transport via ABC system (n-C18:0, periplasm) | ATP [cytosol] + H2O [cytosol] + Phosphatidylglycerophosphate (dioctadecanoyl, n-C18:0) [cytosol] => ADP [cytosol] + Phosphate [cytosol] + H+ [cytosol] + Phosphatidylglycerophosphate (dioctadecanoyl, n-C18:0) [periplasm] | several | 3.6.3.- | G_PA14_66080 | -
Phosphatidylglycerophosphate transport via ABC system (n-C18:1, periplasm) | ATP [cytosol] + H2O [cytosol] + Phosphatidylglycerophosphate (dioctadec-11-enoyl, n-C18:1) [cytosol] => ADP [cytosol] + Phosphate [cytosol] + H+ [cytosol] + Phosphatidylglycerophosphate (dioctadec-11-enoyl, n-C18:1) [periplasm] | several | 3.6.3.- | G_PA14_66080 | -
Protoheme transport via ABC system (periplasm) | ATP [cytosol] + H2O [cytosol] + Protoheme [cytosol] => ADP [cytosol] + Phosphate [cytosol] + H+ [cytosol] + Protoheme [periplasm] | several | 3.6.3.41 | G_PA14_45380 and G_PA14_45370 and G_PA14_45350 | -
L-phenylalanine reversible transport via proton symport (periplasm) | H+ [periplasm] + L-Phenylalanine [periplasm] <=> H+ [cytosol] + L-Phenylalanine [cytosol] | several | - | G_PA14_53050 or G_PA14_53050 | -
3-phenylpropionate transport via proton symport, reversible (periplasm) | H+ [periplasm] + Phenylpropanoate [periplasm] <=> H+ [cytosol] + Phenylpropanoate [cytosol] | several | - | G_PA14_42750 | -
L-proline transport via ABC system (periplasm) | ATP [cytosol] + H2O [cytosol] + L-Proline [periplasm] => ADP [cytosol] + Phosphate [cytosol] + H+ [cytosol] + L-Proline [cytosol] | several | 3.6.3.32 | (G_PA14_67270 and G_PA14_67280 and G_PA14_67300) or (G_PA14_13580 and G_PA14_13590) or (G_PA14_70980 and G_PA14_71000 and G_PA14_71020 and G_PA14_71030) | -
L-Prolinylglycine (Pro-Gly) transport via ABC system (periplasm) | ATP [cytosol] + H2O [cytosol] + L-Prolinylglycine [periplasm] => ADP [cytosol] + Phosphate [cytosol] + H+ [cytosol] + L-Prolinylglycine [cytosol] | several | - | (G_PA14_58420 or G_PA14_58350) and G_PA14_58440 and G_PA14_58450 and G_PA14_58470 and G_PA14_58490 | -
Na+/Proline-L symporter (periplasm) | Sodium [periplasm] + L-Proline [periplasm] => Sodium [cytosol] + L-Proline [cytosol] | several | - | G_PA14_46110 or G_PA14_54150 | -
Putrescine transport via ABC system (periplasm) | ATP [cytosol] + H2O [cytosol] + Putrescine [periplasm] => ADP [cytosol] + Phosphate [cytosol] + H+ [cytosol] + Putrescine [cytosol] | several | 3.6.3.31 | (G_PA14_03930 and G_PA14_03940 and G_PA14_03950 and G_PA14_03960) or (G_PA14_03920 and G_PA14_03940 and G_PA14_03950 and G_PA14_03960) or (G_PA14_03940 and G_PA14_03950 and G_PA14_03960) or (G_PA14_03940 and G_PA14_03950 and G_PA14_03960) or (G_PA14_29090 and G_PA14_03940 and G_PA14_03950 and G_PA14_03960) or (G_PA14_21910 and G_PA14_21930 and G_PA14_21920 and G_PA14_21960) | -
Putrescine transport in via proton symport | H+ [periplasm] + Putrescine [periplasm] => H+ [cytosol] + Putrescine [cytosol] | several | - | G_PA14_38130 | -
D-ribose transport via ABC system (periplasm) | ATP [cytosol] + H2O [cytosol] + D-Ribose [periplasm] => ADP [cytosol] + Phosphate [cytosol] + H+ [cytosol] + D-Ribose [cytosol] | several | 3.6.3.17 | G_PA14_39320 and G_PA14_39350 and G_PA14_39330 | -
Salmochelin S4 transport via ABC system periplasm | ATP [cytosol] + H2O [cytosol] + Salmochelin-S4 [cytosol] => ADP [cytosol] + Phosphate [cytosol] + H+ [cytosol] + Salmochelin-S4 [periplasm] | several | - | - | -
L-serine via sodium symport (periplasm) | Sodium [periplasm] + L-Serine [periplasm] => Sodium [cytosol] + L-Serine [cytosol] | several | - | G_PA14_38110 | -
Sulfite transport via ABC system (periplasm) | ATP [cytosol] + H2O [cytosol] + Sulfite [periplasm] => ADP [cytosol] + Phosphate [cytosol] + H+ [cytosol] + Sulfite [cytosol] | several | 3.6.3.25 | (G_PA14_03650 and G_PA14_03680 and G_PA14_03670 and G_PA14_45110) or (G_PA14_03650 and G_PA14_03700 and G_PA14_03680 and G_PA14_03670) | -
Spermidine transport via ABC system (periplasm) | ATP [cytosol] + H2O [cytosol] + Spermidine [periplasm] => ADP [cytosol] + Phosphate [cytosol] + H+ [cytosol] + Spermidine [cytosol] | several | 3.6.3.31 | (G_PA14_03930 and G_PA14_03940 and G_PA14_03950 and G_PA14_03960) or (G_PA14_03920 and G_PA14_03940 and G_PA14_03950 and G_PA14_03960) or (G_PA14_03940 and G_PA14_03950 and G_PA14_03960) or (G_PA14_03940 and G_PA14_03950 and G_PA14_03960) or (G_PA14_29090 and G_PA14_03940 and G_PA14_03950 and G_PA14_03960) or (G_PA14_21910 and G_PA14_21930 and G_PA14_21920 and G_PA14_21960) | -
Succinate transport via proton symport (2 H) (periplasm) | 2 H+ [periplasm] + Succinate [periplasm] => 2 H+ [cytosol] + Succinate [cytosol] | several | - | G_PA14_01460 or G_PA14_49130 | -
Sulfoacetate transport via ABC system (periplasm) | ATP [cytosol] + H2O [cytosol] + Sulfoacetate [periplasm] => ADP [cytosol] + Phosphate [cytosol] + H+ [cytosol] + Sulfoacetate [cytosol] | several | 3.6.3.-, 3.6.3.36 | G_PA14_19540 and G_PA14_19580 and G_PA14_19570 | -
Taurine transport via ABC system (periplasm) | ATP [cytosol] + H2O [cytosol] + Taurine [periplasm] => ADP [cytosol] + Phosphate [cytosol] + H+ [cytosol] + Taurine [cytosol] | several | 3.6.3.36, 3.6.3.- | G_PA14_19540 and G_PA14_19580 and G_PA14_19570 | -
L-tyrosine reversible transport via proton symport (periplasm) | H+ [periplasm] + L-Tyrosine [periplasm] <=> H+ [cytosol] + L-Tyrosine [cytosol] | several | - | G_PA14_38730 or G_PA14_53050 or G_PA14_53050 | -
UHBZ1t LPAREN pp RPAREN | H+ [periplasm] + 4-Hydroxybenzoate [periplasm] <=> H+ [cytosol] + 4-Hydroxybenzoate [cytosol] | several | - | G_PA14_02900 | -
Uridine transport in via proton symport (periplasm) | H+ [periplasm] + Uridine [periplasm] <=> H+ [cytosol] + Uridine [cytosol] | several | - | - | -
L-valine transport via ABC system (periplasm) | ATP [cytosol] + H2O [cytosol] + L-Valine [periplasm] => ADP [cytosol] + Phosphate [cytosol] + H+ [cytosol] + L-Valine [cytosol] | several | - | (G_PA14_50560 and G_PA14_50550 and G_PA14_50540 and G_PA14_50530 and G_PA14_50520) or (G_PA14_64860 and G_PA14_64870 and G_PA14_64890 and G_PA14_64900 and G_PA14_64880) | -
L-valine reversible transport via proton symport (periplasm) | H+ [periplasm] + L-Valine [periplasm] <=> H+ [cytosol] + L-Valine [cytosol] | several | - | G_PA14_39050 | -
Vanillateproton symport transport | H+ [periplasm] + Vanillate [periplasm] <=> H+ [cytosol] + Vanillate [cytosol] | several | - | G_PA14_64790 | -
Vanillinproton symport transport | H+ [periplasm] + Vanillin [periplasm] <=> H+ [cytosol] + Vanillin [cytosol] | several | - | G_PA14_64790 | -
Xanthine transport in via proton symport (periplasm) | H+ [periplasm] + Xanthine [periplasm] => H+ [cytosol] + Xanthine [cytosol] | several | - | G_PA14_04610 or G_PA14_61480 or G_PA14_44950 or G_PA14_26050 | -
Pyruvate reversible transport via proton symport (periplasm) | H+ [periplasm] + Pyruvate [periplasm] <=> H+ [cytosol] + Pyruvate [cytosol] | several | - | - | -
Transport of (r)-3-hydroxybutanoate [extraorganism-cytosol](passive) | H+ [periplasm] + (R)-3-Hydroxybutanoate [periplasm] => H+ [cytosol] + (R)-3-Hydroxybutanoate [cytosol] | several | - | G_PA14_38580 | -
Ferribactin  ABC system  cytoplasm to periplasm | ATP [cytosol] + H2O [cytosol] + Ferribactin Pputida KT2440 specific [cytosol] => ADP [cytosol] + Phosphate [cytosol] + H+ [cytosol] + Ferribactin Pputida KT2440 specific [periplasm] | several | - | G_PA14_33690 | -
KDO(2)-lipid IV A transport via ABC system (periplasm) | ATP [cytosol] + H2O [cytosol] + Pseudomonas aeruginosa KDO2-lipidA [cytosol] => ADP [cytosol] + Phosphate [cytosol] + H+ [cytosol] + Pseudomonas aeruginosa KDO2-lipidA [periplasm] | several | 3.6.3.- | G_PA14_66080 | -
Arsenate reversible transport via symport (periplasm) | H+ [periplasm] + Arsenate [periplasm] <=> H+ [cytosol] + Arsenate [cytosol] | several | - | G_PA14_55770 or G_PA14_05870 | -
Nitrate transport via ABC system (periplasm) | ATP [cytosol] + H2O [cytosol] + Nitrate [periplasm] => ADP [cytosol] + Phosphate [cytosol] + H+ [cytosol] + Nitrate [cytosol] | several | 3.6.3.26 | G_PA14_34510 and G_PA14_34500 and G_PA14_34520 | -
Butanediol  pasive diffusion | R R 2 3 Butanediol [periplasm] <=> R R 2 3 Butanediol [cytosol] | several | - | - | -
H2s transport (periplasm) | Hydrogen sulfide [cytosol] => Hydrogen sulfide [periplasm] | several | - | - | -
L-methionine transport via ABC system (periplasm) | ATP [cytosol] + H2O [cytosol] + L-Methionine [periplasm] => ADP [cytosol] + Phosphate [cytosol] + H+ [cytosol] + L-Methionine [cytosol] | several | - | (G_PA14_72630 and G_PA14_72620 and G_PA14_72640) or (G_PA14_34260 and G_PA14_34270 and G_PA14_34280) | -
Phosphate transport in via three Na+ symporter (periplasm) | Phosphate [cytosol] + 3 Sodium [cytosol] => Phosphate [periplasm] + 3 Sodium [periplasm] | several | - | G_PA14_72230 | -
Uracil transport in via proton symport (periplasm) | H+ [periplasm] + Uracil [periplasm] => H+ [cytosol] + Uracil [cytosol] | several | - | G_PA14_61480 or G_PA14_44950 or G_PA14_04610 or G_PA14_26050 | -
Shikimate transport in via proton symport (periplasm) | H+ [periplasm] + Shikimate [periplasm] => H+ [cytosol] + Shikimate [cytosol] | several | - | - | -
Sulfate transport via sodium symport | Sodium [periplasm] + Sulfate [periplasm] => Sodium [cytosol] + Sulfate [cytosol] | several | - | G_PA14_14360 | -
Adenosine transport in via proton symport (periplasm) | H+ [periplasm] + Adenosine [periplasm] => H+ [cytosol] + Adenosine [cytosol] | several | - | - | -
Na+/Propionate symporter (periplasm) | Sodium [periplasm] + Propionate (n-C3:0) [periplasm] => Sodium [cytosol] + Propionate (n-C3:0) [cytosol] | several | - | - | -
OxalateH antiporter  periplasm | H+ [periplasm] + Oxalate [cytosol] => H+ [cytosol] + Oxalate [periplasm] | several | - | - | -
Ethanolamine transport in via proton symport | H+ [periplasm] + Ethanolamine [periplasm] => H+ [cytosol] + Ethanolamine [cytosol] | several | - | G_PA14_11790 | -
Acetoacetate transport via proton symport  (periplasm) | H+ [periplasm] + Acetoacetate [periplasm] <=> H+ [cytosol] + Acetoacetate [cytosol] | several | - | G_PA14_38610 | -
Beta-alanine transport in via proton symport (periplasm) | H+ [periplasm] + Beta-Alanine [periplasm] => H+ [cytosol] + Beta-Alanine [cytosol] | several | - | G_PA14_01580 | -
D-fructose transport via PEP:Pyr PTS (periplasm) | Phosphoenolpyruvate [cytosol] + D-Fructose [periplasm] => Pyruvate [cytosol] + D-Fructose 1-phosphate [cytosol] | several | - | G_PA14_18250 and G_PA14_18275 | -
L-glutamine transport via ABC system (periplasm) | ATP [cytosol] + H2O [cytosol] + L-Glutamine [periplasm] => ADP [cytosol] + Phosphate [cytosol] + H+ [cytosol] + L-Glutamine [cytosol] | several | 3.6.3.21, 3.6.3.- | (G_PA14_46910 and G_PA14_46920 and G_PA14_46950 and G_PA14_46930) or (G_PA14_67030 and G_PA14_67040 and G_PA14_67050) | -
Sucrose transport via PEP:Pyr  (periplasm) | Phosphoenolpyruvate [cytosol] + Sucrose [periplasm] => Pyruvate [cytosol] + Sucrose 6-phosphate [cytosol] | several | - | - | -
Toluene transport via diffusion | Toluene [periplasm] <=> Toluene [cytosol] | several | - | - | -
L-arginine transport via ABC system (periplasm) | ATP [cytosol] + H2O [cytosol] + L-Arginine [periplasm] => ADP [cytosol] + Phosphate [cytosol] + H+ [cytosol] + L-Arginine [cytosol] | several | 3.6.3.21, 3.6.3.- | G_PA14_26210 and G_PA14_52770 and G_PA14_52780 and G_PA14_52790 | -
Arginine/ornithine antiporter (periplasm) | Ornithine [cytosol] + L-Arginine [periplasm] <=> L-Arginine [cytosol] + Ornithine [periplasm] | several | - | G_PA14_68300 | -
L-arginine transport out via proton antiport (cytoplasm to periplasm) | H+ [periplasm] + L-Arginine [cytosol] => H+ [cytosol] + L-Arginine [periplasm] | several | - | G_PA14_65850 | -
Ornithine transport via ABC system (periplasm) | ATP [cytosol] + H2O [cytosol] + Ornithine [periplasm] => ADP [cytosol] + Phosphate [cytosol] + H+ [cytosol] + Ornithine [cytosol] | several | 3.6.3.21, 3.6.3.- | (G_PA14_26210 and G_PA14_52770 and G_PA14_52780 and G_PA14_52790) or (G_PA14_68090 and G_PA14_68080 and G_PA14_68070 and G_PA14_68060) | -
Glutathione export via ABC system (cytoplasm to periplasm) | ATP [cytosol] + H2O [cytosol] + Reduced glutathione [cytosol] => ADP [cytosol] + Phosphate [cytosol] + H+ [cytosol] + Reduced glutathione [periplasm] | several | - | - | -
Reduced glutathione via ABC system (periplasm) | ATP [cytosol] + H2O [cytosol] + Reduced glutathione [periplasm] => ADP [cytosol] + Phosphate [cytosol] + H+ [cytosol] + Reduced glutathione [cytosol] | several | - | - | -
L-lysine transport via ABC system (periplasm) | ATP [cytosol] + H2O [cytosol] + L-Lysine [periplasm] => ADP [cytosol] + Phosphate [cytosol] + H+ [cytosol] + L-Lysine [cytosol] | several | 3.6.3.21, 3.6.3.- | (G_PA14_26210 and G_PA14_52770 and G_PA14_52780 and G_PA14_52790) or (G_PA14_68090 and G_PA14_68080 and G_PA14_68070 and G_PA14_68060) | -
L-lysine transport out via proton antiport (cytoplasm to periplasm) | H+ [periplasm] + L-Lysine [cytosol] => H+ [cytosol] + L-Lysine [periplasm] | several | - | G_PA14_56770 | -
Melibiose transport in via symport (periplasm) | H+ [periplasm] + Melibiose [periplasm] => H+ [cytosol] + Melibiose [cytosol] | several | - | - | -
Melibiose transport in via antiport (periplasm) | H+ [periplasm] + Melibiose [cytosol] => H+ [cytosol] + Melibiose [periplasm] | several | - | G_PA14_10750 | -
L-threonine transport via ABC system (periplasm) | ATP [cytosol] + H2O [cytosol] + L-Threonine [periplasm] => ADP [cytosol] + Phosphate [cytosol] + H+ [cytosol] + L-Threonine [cytosol] | several | - | G_PA14_50560 and G_PA14_50550 and G_PA14_50540 and G_PA14_50530 and G_PA14_50520 | -
L-threonine efflux transport via proton antiport (periplasm) | H+ [periplasm] + L-Threonine [cytosol] => H+ [cytosol] + L-Threonine [periplasm] | several | - | G_PA14_46700 | -
L-threonine  via sodium symport (periplasm) | Sodium [periplasm] + L-Threonine [periplasm] => Sodium [cytosol] + L-Threonine [cytosol] | several | - | G_PA14_38110 | -

Genes: G_PA14_21750, G_PA14_35330, G_PA14_02900, G_PA14_02810, G_PA14_01580, G_PA14_22350, G_PA14_62440, G_PA14_72960, G_PA14_09180, G_PA14_64280, G_PA14_58420, G_PA14_58350, G_PA14_58440, G_PA14_58450, G_PA14_58470, G_PA14_58490, G_PA14_35460, G_PA14_06230, G_PA14_10750, G_PA14_26210, G_PA14_52770, G_PA14_52780, G_PA14_52790, G_PA14_68300, G_PA14_65850, G_PA14_46910, G_PA14_46920, G_PA14_46950, G_PA14_46930, G_PA14_19540, G_PA14_19580, G_PA14_19570, G_PA14_38610, G_PA14_71000, G_PA14_71020, G_PA14_71030, G_PA14_12990, G_PA14_70980, G_PA14_72170, G_PA_s0001, G_PA14_56470, G_PA14_03650, G_PA14_03700, G_PA14_03680, G_PA14_03670, G_PA14_45110, G_PA14_46100, G_PA14_32330, G_PA14_63080, G_PA14_29210, G_PA14_61170, G_PA14_01460, G_PA14_49130, G_PA14_22980, G_PA14_22990, G_PA14_23000, G_PA14_23010, G_PA14_34630, G_PA14_17980, G_PA14_22330, G_PA14_54040, G_PA14_44950, G_PA14_44800, G_PA14_04610, G_PA14_11660, G_PA14_67310, G_PA14_46700, G_PA14_69310, G_PA14_50560, G_PA14_50550, G_PA14_50540, G_PA14_50530, G_PA14_50520, G_PA14_64860, G_PA14_64870, G_PA14_64890, G_PA14_64900, G_PA14_64880, G_PA14_14100, G_PA14_39050, G_PA14_34510, G_PA14_02330, G_PA14_12960, G_PA14_68090, G_PA14_68080, G_PA14_68070, G_PA14_68060, G_PA14_56770, G_PA14_69795, G_PA14_24780, G_PA14_66080, G_PA14_22440, G_PA14_49970, G_PA14_45380, G_PA14_45370, G_PA14_45350, G_PA14_53050, G_PA14_42750, G_PA14_67270, G_PA14_67280, G_PA14_67300, G_PA14_13580, G_PA14_13590, G_PA14_46110, G_PA14_54150, G_PA14_03930, G_PA14_03940, G_PA14_03950, G_PA14_03960, G_PA14_03920, G_PA14_29090, G_PA14_21910, G_PA14_21930, G_PA14_21920, G_PA14_21960, G_PA14_38130, G_PA14_39320, G_PA14_39350, G_PA14_39330, G_PA14_38110, G_PA14_38730, G_PA14_64790, G_PA14_61480, G_PA14_26050, G_PA14_38580, G_PA14_33690, G_PA14_55770, G_PA14_05870, G_PA14_34500, G_PA14_34520, G_PA14_72630, G_PA14_72620, G_PA14_72640, G_PA14_34260, G_PA14_34270, G_PA14_34280, G_PA14_72230, G_PA14_14360, G_PA14_11790, G_PA14_18250, G_PA14_18275, G_PA14_67030, G_PA14_67040, G_PA14_67050

Subsystem: Transport, Inner Membrane